Ubiquinone and other terpenoid-quinone biosynthesis in Escherichia coli
Subsystem of Escherichia_coli_str_K_12_substr_MG1655.mat&Lactobacillus_plantarum_JDM1.mat (Aruldoss-Immanuel/Community_model), a genome-scale metabolic model of Escherichia coli. It holds 35 reactions and 19 genes.

reaction | equation | compartment | EC | gene rule | PMID
oxidoreductase | 2-Octaprenyl-3-methyl-6-methoxy-1,4-benzoquinone + Nicotinamide adenine dinucleotide phosphate - reduced + O2 -> Water + Nicotinamide adenine dinucleotide phosphate + 2-Octaprenyl-3-methyl-5-hydroxy-6-methoxy-1,4-benzoquinone | c org1 | - | 511145.12.peg.3001_org1 or 511145.12.peg.696_org1 | -
2-octaprenyl-6-methoxyphenol hydroxylase | 2-Octaprenyl-6-methoxyphenol + O2 -> 2-Octaprenyl-6-methoxy-1,4-benzoquinone + Water | c org1 | - | 511145.12.peg.3002_org1 | -
S-adenosylmethione:2-demthylmenaquinone methyltransferase (menaquinone 8) | 2-Demethylmenaquinone 8 + S-Adenosyl-L-methionine <-> S-Adenosyl-L-homocysteine + proton + Menaquinone 8 | c org1 | - | 511145.12.peg.3949_org1 | -
2-heptaprenyl-1,4-naphthoquinone methyltransferase (EC 2.1.1.163) | S-Adenosyl-L-methionine + Demethylphylloquinone <-> S-Adenosyl-L-homocysteine + proton + phylloquinone | c org1 | - | 511145.12.peg.3949_org1 or 511145.12.peg.3949_org1 | -
Chorismate pyruvate lyase | chorismate -> 4-hydroxybenzoate + pyruvate | c org1 | - | 511145.12.peg.4156_org1 | -
Hydroxybenzoate octaprenyltransferase | 4-hydroxybenzoate + all-trans-Octaprenyl diphosphate -> 3-Octaprenyl-4-hydroxybenzoate + Diphosphate | c org1 | - | 511145.12.peg.4157_org1 | -
Octaprenyl-hydroxybenzoate decarboxylase | 3-Octaprenyl-4-hydroxybenzoate + proton -> 2-Octaprenylphenol + carbon dioxide | c org1 | - | 511145.12.peg.2406_org1 or 511145.12.peg.3957_org1 | -
R04987 | 2-Octaprenylphenol + proton + Nicotinamide adenine dinucleotide phosphate - reduced + O2 -> 2-Octaprenyl-6-hydroxyphenol + Water + Nicotinamide adenine dinucleotide phosphate | c org1 | - | 511145.12.peg.3951_org1 | -
isochorismate synthase | chorismate <-> Isochorismate | c org1 | - | 511145.12.peg.2358_org1 | -
2-succinyl-5-enolpyruvyl-6-hydroxy-3-cyclohexene-1-carboxylic-acid synthase | 2-Oxoglutarate + proton + Isochorismate -> 2-Succinyl-5-enolpyruvyl-6-hydroxy-3-cyclohexene-1-carboxylate + carbon dioxide | c org1 | - | 511145.12.peg.2357_org1 | -
O-succinylbenzoate-CoA synthase | 2-Succinyl-6-hydroxy-2,4-cyclohexadiene-1-carboxylate -> Water + o-Succinylbenzoate | c org1 | - | 511145.12.peg.2354_org1 | -
o-succinylbenzoate-CoA ligase | ATP + Coenzyme A + o-Succinylbenzoate -> AMP + Diphosphate + O-Succinylbenzoyl-CoA | c org1 | - | 511145.12.peg.2353_org1 | -
naphthoate synthase | O-Succinylbenzoyl-CoA -> Coenzyme A + 1,4-Dihydroxy-2-naphthoate | c org1 | - | 511145.12.peg.2355_org1 | -
1,4-dihydroxy-2-naphthoate octaprenyltransferase (EC 2.5.1.74) | 1,4-Dihydroxy-2-naphthoate + Phytyl diphosphate <-> carbon dioxide + Demethylphylloquinone + proton + Diphosphate | c org1 | - | 511145.12.peg.4048_org1 | -
1,4-dihydroxy-2-naphthoate octaprenyltransferase | 1,4-Dihydroxy-2-naphthoate + proton + all-trans-Octaprenyl diphosphate -> 2-Demethylmenaquinol 8 + carbon dioxide + Diphosphate | c org1 | - | 511145.12.peg.4048_org1 | -
Chorismate pyruvate lyase | chorismate -> 4-hydroxybenzoate + pyruvate | c org2 | - | - | -
Hydroxybenzoate octaprenyltransferase | 4-hydroxybenzoate + all-trans-Octaprenyl diphosphate -> 3-Octaprenyl-4-hydroxybenzoate + Diphosphate | c org2 | - | - | -
Octaprenyl-hydroxybenzoate decarboxylase | 3-Octaprenyl-4-hydroxybenzoate + proton -> 2-Octaprenylphenol + carbon dioxide | c org2 | - | 644042.15.peg.238_org2 or 644042.15.peg.2438_org2 | -
2-Octaprenylphenol hydroxylase (anaerobic) | 2-Octaprenylphenol + 2 ATP + 3 Water + Nicotinamide adenine dinucleotide -> 2-Octaprenyl-6-hydroxyphenol + 2 ADP + 3 proton + Nicotinamide adenine dinucleotide - reduced + 2 hydrogenphosphate | c org2 | - | - | -
2-octaprenyl-6-hydroxyphenol methylase | 2-Octaprenyl-6-hydroxyphenol + S-Adenosyl-L-methionine -> 2-Octaprenyl-6-methoxyphenol + S-Adenosyl-L-homocysteine + proton | c org2 | - | - | -
2-octaprenyl-6-methoxyphenol hydroxylase (anaerobic) | 2-Octaprenyl-6-methoxyphenol + 2 ATP + 3 Water + Nicotinamide adenine dinucleotide -> 2-Octaprenyl-6-methoxy-1,4-benzoquinol + 2 ADP + 3 proton + Nicotinamide adenine dinucleotide - reduced + 2 hydrogenphosphate | c org2 | - | - | -
2-Octaprenyl-6-methoxy-benzoquinol methylase | 2-Octaprenyl-6-methoxy-1,4-benzoquinol + S-Adenosyl-L-methionine -> 2-Octaprenyl-3-methyl-6-methoxy- 1,4-benzoquinol + S-Adenosyl-L-homocysteine + proton | c org2 | - | - | -
2-Octaprenyl-3-methyl-6-methoxy-1,4-benzoquinol hydroxylase (anaerobic) | 2-Octaprenyl-3-methyl-6-methoxy- 1,4-benzoquinol + 2 ATP + 3 Water + Nicotinamide adenine dinucleotide -> 2-Octaprenyl-3-methyl-5-hydroxy-6-methoxy-1,4-benzoquinol + 2 ADP + 3 proton + Nicotinamide adenine dinucleotide - reduced + 2 hydrogenphosphate | c org2 | - | - | -
3-Dimethylubiquinonol 3-methyltransferase | 2-Octaprenyl-3-methyl-5-hydroxy-6-methoxy-1,4-benzoquinol + S-Adenosyl-L-methionine -> S-Adenosyl-L-homocysteine + proton + Ubiquinol-8 | c org2 | - | - | -
S-adenosylmethione:2-demthylmenaquinone methyltransferase (menaquinone 7), reversed | S-Adenosyl-L-homocysteine + proton + Menaquinone 7 -> 2-Demethylmenaquinone 7 + S-Adenosyl-L-methionine | c org2 | - | - | -
1,4-dihydroxy-2-naphthoate polyprenyltransferase | 2-Demethylmenaquinone 7 + carbon dioxide + Nicotinamide adenine dinucleotide - reduced + Diphosphate -> 1,4-Dihydroxy-2-naphthoate + all-trans-Heptaprenyl diphosphate + Nicotinamide adenine dinucleotide | c org2 | - | - | -
1,4-dihydroxy-2-naphthoate octaprenyltransferase (EC 2.5.1.74) | 1,4-Dihydroxy-2-naphthoate + Phytyl diphosphate <-> carbon dioxide + Demethylphylloquinone + proton + Diphosphate | c org2 | - | 644042.15.peg.1479_org2 | -
2-heptaprenyl-1,4-naphthoquinone methyltransferase (EC 2.1.1.163) | S-Adenosyl-L-methionine + Demethylphylloquinone <-> S-Adenosyl-L-homocysteine + proton + phylloquinone | c org2 | - | 644042.15.peg.2830_org2 or 644042.15.peg.2830_org2 | -
S-adenosylmethione:2-demthylmenaquinone methyltransferase (menaquinone 8) | 2-Demethylmenaquinone 8 + S-Adenosyl-L-methionine <-> S-Adenosyl-L-homocysteine + proton + Menaquinone 8 | c org2 | - | 644042.15.peg.2830_org2 | -
1,4-dihydroxy-2-naphthoate octaprenyltransferase | 1,4-Dihydroxy-2-naphthoate + proton + all-trans-Octaprenyl diphosphate -> 2-Demethylmenaquinol 8 + carbon dioxide + Diphosphate | c org2 | - | 644042.15.peg.1479_org2 | -
2 succinyl 6 hydroxy 2 4 cyclohexadiene 1 carboxylate synthase | 2-Oxoglutarate + proton + Isochorismate <-> 2-Succinyl-6-hydroxy-2,4-cyclohexadiene-1-carboxylate + carbon dioxide + pyruvate | c org2 | - | - | -
O-succinylbenzoate-CoA synthase | 2-Succinyl-6-hydroxy-2,4-cyclohexadiene-1-carboxylate -> Water + o-Succinylbenzoate | c org2 | - | - | -
o-succinylbenzoate-CoA ligase | ATP + Coenzyme A + o-Succinylbenzoate -> AMP + Diphosphate + O-Succinylbenzoyl-CoA | c org2 | - | - | -
naphthoate synthase | O-Succinylbenzoyl-CoA -> Coenzyme A + 1,4-Dihydroxy-2-naphthoate | c org2 | - | - | -
isochorismate synthase | chorismate <-> Isochorismate | c org2 | - | - | -